Carbon fixation pathways in prokaryotes - Blochmannia endosymbiont of Camponotus modoc
KEGG pathway bem00720
Organism: Blochmannia endosymbiont of Camponotus modoc (Prokaryotes > Bacteria > Enterobacteria > Blochmanniella)
Genes are placed on KEGG's reference pathway by orthology. The organism may not use every step.
Class: Metabolism > Energy metabolism

Reactions:
  Acetyl-CoA => Malonyl-CoA. ATP + Acetyl-CoA + HCO3- <=> ADP + Orthophosphate + Malonyl-CoA (R00742, EC 6.4.1.2). Catalysed by acetyl-CoA carboxylase, biotin carboxylase subunit: accC (M9396_00970); acetyl-CoA carboxylase carboxyl transferase subunit alpha: accA (M9396_00990); acetyl-CoA carboxylase carboxyl transferase subunit beta: accD (M9396_03210); acetyl-CoA carboxylase biotin carboxyl carrier protein: accB (M9396_00965).
  Succinate <=> Fumarate. Quinone + Succinate <=> Hydroquinone + Fumarate (R02164, EC 1.3.5.1). Catalysed by succinate dehydrogenase flavoprotein subunit: sdhA (M9396_00765); succinate dehydrogenase iron-sulfur subunit: M9396_00760; succinate dehydrogenase cytochrome b subunit: sdhC (M9396_00775); succinate dehydrogenase membrane anchor subunit: sdhD (M9396_00770).
  Fumarate <=> (S)-Malate. (S)-Malate <=> Fumarate + H2O (R01082, EC 4.2.1.2). Catalysed by fumarate hydratase, class II: fumC (M9396_00540).
  Succinate => Succinyl-CoA. ATP + Succinate + CoA <=> ADP + Orthophosphate + Succinyl-CoA (R00405, EC 6.2.1.5). Catalysed by succinyl-CoA synthetase alpha subunit: sucD (M9396_00740); succinyl-CoA synthetase beta subunit: sucC (M9396_00745).
  10-Formyltetrahydrofolate => 5,10-Methenyltetrahydrofolate. 5,10-Methenyltetrahydrofolate + H2O <=> 10-Formyltetrahydrofolate + H+ (R01655, EC 3.5.4.9). Catalysed by methylenetetrahydrofolate dehydrogenase (NADP+) / methenyltetrahydrofolate cyclohydrolase: folD (M9396_00895).
  5,10-Methenyltetrahydrofolate => 5,10-Methylenetetrahydrofolate. 5,10-Methylenetetrahydrofolate + NADP+ <=> 5,10-Methenyltetrahydrofolate + NADPH (R01220, EC 1.5.1.5). Catalysed by methylenetetrahydrofolate dehydrogenase (NADP+) / methenyltetrahydrofolate cyclohydrolase: folD.
  5,10-Methylenetetrahydrofolate => 5-Methyltetrahydrofolate. 5-Methyltetrahydrofolate + NAD+ <=> 5,10-Methylenetetrahydrofolate + NADH + H+ (R07168, EC 1.5.1.54). Catalysed by methylenetetrahydrofolate reductase (NADH): metF (M9396_02655).
